Pathway: Aminoacyl-tRNA biosynthesis - Enterobacter cloacae ECNIH4
KEGG pathway ecln00970
Organism: Enterobacter cloacae ECNIH4 (Prokaryotes > Bacteria > Enterobacteria > Enterobacter)
Derived from the reference map by orthology, which does not show that the pathway is active here.
Class: Genetic Information Processing > Translation

Reactions
* L-Tyrosine => L-Tyrosyl-tRNA(Tyr). ATP + L-Tyrosine + tRNA(Tyr) <=> AMP + Diphosphate + L-Tyrosyl-tRNA(Tyr) (R02918, EC 6.1.1.1). Catalysed by tyrosyl-tRNA synthetase: ECNIH4_13020.
* L-Alanine => L-Alanyl-tRNA. ATP + L-Alanine + tRNA(Ala) <=> AMP + Diphosphate + L-Alanyl-tRNA (R03038, EC 6.1.1.7). Catalysed by alanyl-tRNA synthetase: ECNIH4_05260.
* L-Arginine => L-Arginyl-tRNA(Arg). ATP + L-Arginine + tRNA(Arg) <=> AMP + Diphosphate + L-Arginyl-tRNA(Arg) (R03646, EC 6.1.1.19). Catalysed by arginyl-tRNA synthetase: ECNIH4_09130.
* L-Asparagine => L-Asparaginyl-tRNA(Asn). ATP + L-Asparagine + tRNA(Asn) <=> AMP + Diphosphate + L-Asparaginyl-tRNA(Asn) (R03648, EC 6.1.1.22). Catalysed by asparaginyl-tRNA synthetase: ECNIH4_14905.
* L-Cysteine => L-Cysteinyl-tRNA(Cys). ATP + L-Cysteine + tRNA(Cys) <=> AMP + Diphosphate + L-Cysteinyl-tRNA(Cys) (R03650, EC 6.1.1.16). Catalysed by cysteinyl-tRNA synthetase: cysS (ECNIH4_17205).
* L-Glutamine => Glutaminyl-tRNA. ATP + L-Glutamine + tRNA(Gln) <=> AMP + Diphosphate + Glutaminyl-tRNA (R03652, EC 6.1.1.18). Catalysed by glutaminyl-tRNA synthetase: ECNIH4_16210.
* Glycine => Glycyl-tRNA(Gly). ATP + Glycine + tRNA(Gly) <=> AMP + Diphosphate + Glycyl-tRNA(Gly) (R03654, EC 6.1.1.14). Catalysed by glycyl-tRNA synthetase alpha chain: ECNIH4_01015; glycyl-tRNA synthetase beta chain: ECNIH4_01020.
* L-Histidine => L-Histidyl-tRNA(His). ATP + L-Histidine + tRNA(His) <=> AMP + Diphosphate + L-Histidyl-tRNA(His) (R03655, EC 6.1.1.21). Catalysed by histidyl-tRNA synthetase: hisS (ECNIH4_06305).
* L-Isoleucine => L-Isoleucyl-tRNA(Ile). ATP + L-Isoleucine + tRNA(Ile) <=> AMP + Diphosphate + L-Isoleucyl-tRNA(Ile) (R03656, EC 6.1.1.5). Catalysed by isoleucyl-tRNA synthetase: ileS (ECNIH4_19420).
* L-Leucine => L-Leucyl-tRNA. ATP + L-Leucine + tRNA(Leu) <=> AMP + Diphosphate + L-Leucyl-tRNA (R03657, EC 6.1.1.4). Catalysed by leucyl-tRNA synthetase: leuS (ECNIH4_16340).
* L-Lysine => L-Lysyl-tRNA. ATP + L-Lysine + tRNA(Lys) <=> AMP + Diphosphate + L-Lysyl-tRNA (R03658, EC 6.1.1.6). Catalysed by lysyl-tRNA synthetase, class II: lysS (ECNIH4_04485).
* L-Methionine => L-Methionyl-tRNA. ATP + L-Methionine + tRNA(Met) <=> AMP + Diphosphate + L-Methionyl-tRNA (R03659, EC 6.1.1.10). Catalysed by methionyl-tRNA synthetase: metG (ECNIH4_07745).
* L-Methionyl-tRNA + 10-Formyltetrahydrofolate <=> Tetrahydrofolate + N-Formylmethionyl-tRNA (R03940, EC 2.1.2.9). Catalysed by methionyl-tRNA formyltransferase: fmt (ECNIH4_02440).
* L-Phenylalanine => L-Phenylalanyl-tRNA(Phe). ATP + L-Phenylalanine + tRNA(Phe) <=> AMP + Diphosphate + L-Phenylalanyl-tRNA(Phe) (R03660, EC 6.1.1.20). Catalysed by phenylalanyl-tRNA synthetase alpha chain: ECNIH4_13495; phenylalanyl-tRNA synthetase beta chain: pheT (ECNIH4_13490).
* L-Proline => L-Prolyl-tRNA(Pro). ATP + L-Proline + tRNA(Pro) <=> AMP + Diphosphate + L-Prolyl-tRNA(Pro) (R03661, EC 6.1.1.15). Catalysed by prolyl-tRNA synthetase: ECNIH4_18570.
* L-Serine => L-Seryl-tRNA(Ser). ATP + L-Serine + tRNA(Ser) <=> AMP + Diphosphate + L-Seryl-tRNA(Ser) (R03662, EC 6.1.1.11). Catalysed by seryl-tRNA synthetase: ECNIH4_15070.
* L-Threonine => L-Threonyl-tRNA(Thr). ATP + L-Threonine + tRNA(Thr) <=> AMP + Diphosphate + L-Threonyl-tRNA(Thr) (R03663, EC 6.1.1.3). Catalysed by threonyl-tRNA synthetase: thrS (ECNIH4_13515).
* L-Tryptophan => L-Tryptophanyl-tRNA(Trp). ATP + L-Tryptophan + tRNA(Trp) <=> AMP + Diphosphate + L-Tryptophanyl-tRNA(Trp) (R03664, EC 6.1.1.2). Catalysed by tryptophanyl-tRNA synthetase: ECNIH4_20100, ECNIH4_01980.
* L-Valine => L-Valyl-tRNA(Val). ATP + L-Valine + tRNA(Val) <=> AMP + Diphosphate + L-Valyl-tRNA(Val) (R03665, EC 6.1.1.9). Catalysed by valyl-tRNA synthetase: ECNIH4_02840.
* L-Aspartate => L-Aspartyl-tRNA(Asp). tRNA(Asp) + L-Aspartate + ATP <=> L-Aspartyl-tRNA(Asp) + Diphosphate + AMP (R05577, EC 6.1.1.12). Catalysed by aspartyl-tRNA synthetase: ECNIH4_09245.
* L-Glutamate => L-Glutamyl-tRNA(Glu). tRNA(Glu) + L-Glutamate + ATP <=> L-Glutamyl-tRNA(Glu) + Diphosphate + AMP (R05578, EC 6.1.1.17). Catalysed by glutamyl-tRNA synthetase: gltX (ECNIH4_06765).
* L-Serine => L-Seryl-tRNA(Sec). ATP + L-Serine + tRNA(Sec) <=> AMP + Diphosphate + L-Seryl-tRNA(Sec) (R08218, EC 6.1.1.11). Catalysed by seryl-tRNA synthetase: ECNIH4_15070.
* L-Seryl-tRNA(Sec) => L-Selenocysteinyl-tRNA(Sec). L-Seryl-tRNA(Sec) + Selenophosphoric acid <=> L-Selenocysteinyl-tRNA(Sec) + Orthophosphate (R08219, EC 2.9.1.1). Catalysed by L-seryl-tRNA(Ser) seleniumtransferase: ECNIH4_00915, ECNIH4_20405.

Other genes on the map
* ECNIH4_06780: tRNA-Ala [K14218]
* ECNIH4_06785: tRNA-Ala [K14218]
* ECNIH4_18525: tRNA-Ala [K14218]
* ECNIH4_22085: tRNA-Ala [K14218]
* ECNIH4_21635: tRNA-Ala [K14218]
* ECNIH4_05275: tRNA-Arg [K14219]
* ECNIH4_05280: tRNA-Arg [K14219]
* ECNIH4_05290: tRNA-Arg [K14219]
* ECNIH4_05285: tRNA-Arg [K14219]
* ECNIH4_17120: tRNA-Arg [K14219]
* ECNIH4_06875: tRNA-Arg [K14219]
* ECNIH4_21925: tRNA-Arg [K14219]
* ECNIH4_08195: tRNA-Asn [K14220]
* ECNIH4_08205: tRNA-Asn [K14220]
* ECNIH4_08310: tRNA-Asn [K14220]
* ECNIH4_08230: tRNA-Asn [K14220]
* ECNIH4_18455: tRNA-Asp [K14221]
* ECNIH4_18510: tRNA-Asp [K14221]
* ECNIH4_22070: tRNA-Asp [K14221]
* ECNIH4_08640: tRNA-Cys [K14222]
* ECNIH4_16275: tRNA-Gln [K14223]
* ECNIH4_16270: tRNA-Gln [K14223]
* ECNIH4_16255: tRNA-Gln [K14223]
* ECNIH4_16260: tRNA-Gln [K14223]
* ECNIH4_02490: tRNA-Glu [K14224]
* ECNIH4_22630: tRNA-Glu [K14224]
* ECNIH4_20995: tRNA-Glu [K14224]
* ECNIH4_05950: tRNA-Glu [K14224]
* ECNIH4_08635: tRNA-Gly [K14225]
* ECNIH4_20815: tRNA-Gly [K14225]
* ECNIH4_20810: tRNA-Gly [K14225]
* ECNIH4_20805: tRNA-Gly [K14225]
* ECNIH4_01150: tRNA-Gly [K14225]
* ECNIH4_04500: tRNA-Gly [K14225]
* ECNIH4_21920: tRNA-His [K14226]
* ECNIH4_18530: tRNA-Ile [K14227]
* ECNIH4_21640: tRNA-Ile [K14227]
* ECNIH4_22090: tRNA-Ile [K14227]
* ECNIH4_20220: tRNA-Leu [K14228]
* ECNIH4_19710: tRNA-Leu [K14228]
* ECNIH4_19720: tRNA-Leu [K14228]
* ECNIH4_21915: tRNA-Leu [K14228]
* ECNIH4_19715: tRNA-Leu [K14228]
* ECNIH4_08645: tRNA-Leu [K14228]
* ECNIH4_16250: tRNA-Leu [K14228]
* ECNIH4_03050: tRNA-Leu [K14228]
* ECNIH4_06745: tRNA-Lys [K14229]
* ECNIH4_15975: tRNA-Lys [K14229]
* ECNIH4_15965: tRNA-Lys [K14229]
* ECNIH4_15955: tRNA-Lys [K14229]
* ECNIH4_15960: tRNA-Lys [K14229]
* ECNIH4_16245: tRNA-Met [K14230]
* ECNIH4_16265: tRNA-Met [K14230]
* ECNIH4_03060: tRNA-Met [K14230]
* ECNIH4_04740: tRNA-Met [K14230]
* ECNIH4_04745: tRNA-Met [K14230]
* ECNIH4_04735: tRNA-Met [K14230]
* ECNIH4_03540: tRNA-Met [K14230]
* ECNIH4_04020: tRNA-Phe [K14231]
* ECNIH4_20980: tRNA-Phe [K14231]
* ECNIH4_07440: tRNA-Pro [K14232]
* ECNIH4_01105: tRNA-Pro [K14232]
* ECNIH4_21910: tRNA-Pro [K14232]
* ECNIH4_14685: tRNA-Ser [K14233]
* ECNIH4_14715: tRNA-Ser [K14233]
* ECNIH4_14405: tRNA-Ser [K14233]
* ECNIH4_14425: tRNA-Ser [K14233]
* ECNIH4_05270: tRNA-Ser [K14233]
* ECNIH4_01140: tRNA-Thr [K14234]
* ECNIH4_18020: tRNA-Thr [K14234]
* ECNIH4_01155: tRNA-Thr [K14234]
* ECNIH4_02505: tRNA-Thr [K14234]
* ECNIH4_18315: tRNA-Thr [K14234]
* ECNIH4_22065: tRNA-Trp [K14235]
* ECNIH4_01145: tRNA-Tyr [K14236]
* ECNIH4_10115: tRNA-Tyr [K14236]
* ECNIH4_10110: tRNA-Tyr [K14236]
* ECNIH4_06760: tRNA-Val [K14237]
* ECNIH4_15970: tRNA-Val [K14237]
* ECNIH4_06750: tRNA-Val [K14237]
* ECNIH4_06755: tRNA-Val [K14237]
* ECNIH4_13170: tRNA-Val [K14237]
* ECNIH4_13165: tRNA-Val [K14237]
* ECNIH4_00610: tRNA-Sec [K14238]
